Carotenoid biosynthesis in an organism or community that the file does not name
Subsystem of allOutput (diCenzo-GC/S_meliloti_pSymA_swapping), a genome-scale metabolic model of an organism or community that the file does not name. It holds 3 reactions and 1 gene.
The model file names no subsystems; reactions are grouped by the subsystem or pathway that their identifiers have in BiGG, VMH, KEGG or MetaCyc, so a group may be only a fragment of its pathway.

- 2 Geranylgeranyl diphosphate → PPi + Prephytoene diphosphate in the cytosol. Geranylgeranyl-diphosphate:geranylgeranyl-diphosphate (EC 2.5.1.32, 2.5.1.99), encoded by smc02055.
- Prephytoene diphosphate → PPi + Phytoene in the cytosol. prephytoene diphosphate:geranylgeranyl-diphosphate (EC 2.5.1.32), encoded by smc02055.
- Prephytoene diphosphate → PPi + 15-cis-Phytoene in the cytosol. prephytoene diphosphate:geranylgeranyl-diphosphate (EC 2.5.1.32), encoded by smc02055.